Stanieria-Cyanosphaera (paromita98/RECONSTRUCTION-OF-GENOME-SCALE-METABOLIC-MODEL): flexixanthin biosynthesis
Organism: Stanieria cyanosphaera
13 reactions and 2 genes.

reaction | equation | compartment | EC | gene rule | PMID
rxn03646_c0: carotenoid beta-end group lyase (decyclizing) | Lycopene → gamma-Carotene | cytosol | 5.5.1.19 | NC_019748_1_4429279_4427285 | -
rxn07347_c0: lycopene hydro-lyase (1-hydroxy-1,2-dihydrolycopene-forming) | H2O + gamma-Carotene → 1'-Hydroxy-gamma-carotene | cytosol | 4.2.1.131 | NC_019748_1_2603259_2602465 | -
rxn11574_c0: carotenoid beta-end group lyase (decyclizing) | gamma-Carotene → beta-Carotene | cytosol | 5.5.1.19 | NC_019748_1_4429279_4427285 | -
rxn04771_c0: carotenoid beta-end group lyase (decyclizing) | delta-Carotene → alpha-Carotene | cytosol | 5.5.1.19 | NC_019748_1_4429279_4427285 | -
rxn07350_c0: lycopene hydro-lyase (1-hydroxy-1,2-dihydrolycopene-forming) | H2O + Lycopene → Rhodopin | cytosol | 4.2.1.131 | NC_019748_1_2603259_2602465 | -
rxn07353_c0: lycopene hydro-lyase (1-hydroxy-1,2-dihydrolycopene-forming) | H2O + Anhydrorhodovibrin ⇌ Rhodovibrin | cytosol | 4.2.1.131 | NC_019748_1_2603259_2602465 | -
rxn07359_c0: lycopene hydro-lyase (1-hydroxy-1,2-dihydrolycopene-forming) | H2O + 3,4-Dihydroanhydrorhodovibrin ⇌ 3',4'-Dihydrorhodovibrin | cytosol | 4.2.1.131 | NC_019748_1_2603259_2602465 | -
rxn07363_c0: lycopene hydro-lyase (1-hydroxy-1,2-dihydrolycopene-forming) | H2O + Neurosporene → Chloroxanthin | cytosol | 4.2.1.131 | NC_019748_1_2603259_2602465 | -
rxn07367_c0: lycopene hydro-lyase (1-hydroxy-1,2-dihydrolycopene-forming) | H2O + Spheroidene ⇌ Hydroxyspheroidene | cytosol | 4.2.1.131 | NC_019748_1_2603259_2602465 | -
rxn07370_c0: lycopene hydro-lyase (1-hydroxy-1,2-dihydrolycopene-forming) | H2O + Spheroidenone ⇌ Hydroxyspheroidenone | cytosol | 4.2.1.131 | NC_019748_1_2603259_2602465 | -
rxn07374_c0: lycopene hydro-lyase (1-hydroxy-1,2-dihydrolycopene-forming) | H2O + Chlorobactene → Hydroxychlorobactene | cytosol | 4.2.1.131 | NC_019748_1_2603259_2602465 | -
rxn11625_c0: carotenoid beta-end group lyase (decyclizing) | Neurosporene → beta-Zeacarotene | cytosol | 5.5.1.19 | NC_019748_1_4429279_4427285 | -
rxn07646_c0: carotenoid beta-end group lyase (decyclizing) | beta-Zeacarotene → 7,8-Dihydro-beta-carotene | cytosol | 5.5.1.19 | NC_019748_1_4429279_4427285 | -